Glyoxylate and dicarboxylate metabolism in Lachnospira multipara D15d
Subsystem of AGORA2 Lachnospira multipara D15d, a genome-scale metabolic model of Lachnospira multipara D15d, version 2.01. It holds 3 reactions and 5 genes.
Reactions are grouped by the subsystem they have in other AGORA2 strains.

- proton + (S)-lactaldehyde + Nicotinamide adenine dinucleotide - reduced <=> (S)-propane-1,2-diol + Nicotinamide adenine dinucleotide in the cytoplasm. lacaldehyde reductase (S-propane-1,2-diol forming) (EC 1.1.1.77), encoded by C4S25_RS08645. Rhea 15936; KEGG R02258; MetaNetX MNXR95714.
- 2-phosphonatoglycolate(3-) + Water => glycolate + hydrogenphosphate in the cytoplasm. Phosphoglycolate Phosphatase (EC 3.1.3.18), encoded by C4S25_RS08650 or C4S25_RS12585. MetaNetX MNXR4193.
- L-tartrate => Water + Oxaloacetate in the cytoplasm. L(+)-tartrate dehydratase (EC 4.2.1.32), encoded by C4S25_RS06175 or C4S25_RS06170. MetaNetX MNXR8544.